Amino sugar and nucleotide sugar metabolism in an organism or community that the file does not name
Subsystem of bin53.fa_assembly.RAST.mdl (vicru93/Community-scale-metabolic-modelling-in-AD), a genome-scale metabolic model of an organism or community that the file does not name. It holds 9 reactions and 19 genes.
The model file names no subsystems; reactions are grouped by the subsystem or pathway that their identifiers have in BiGG, VMH, KEGG or MetaCyc, so a group may be only a fragment of its pathway.

- H2O + N-Acetyl-D-glucosamine 6-phosphate <-> Acetate + D-Glucosamine phosphate in the cytosol. N-Acetyl-D-glucosamine-6-phosphate amidohydrolase (EC 3.5.1.25), encoded by bin53.fa_assembly.RAST.CDS.845_mRNA and bin53.fa_assembly.RAST.CDS.721_mRNA and bin53.fa_assembly.RAST.CDS.721 and bin53.fa_assembly.RAST.CDS.845. Rhea 22939, 22937; KEGG R02059; MetaNetX MNXR95528.
- H2O + D-Glucosamine phosphate -> NH3 + D-fructose-6-phosphate in the cytosol. D-glucosamine-6-phosphate aminohydrolase (ketol isomerizing) (EC 3.5.99.6), encoded by (bin53.fa_assembly.RAST.CDS.2789 and bin53.fa_assembly.RAST.CDS.2789_mRNA) or (bin53.fa_assembly.RAST.CDS.148_mRNA and bin53.fa_assembly.RAST.CDS.2277 and bin53.fa_assembly.RAST.CDS.148 and bin53.fa_assembly.RAST.CDS.2277_mRNA). KEGG R00765; MetaNetX MNXR138459.
- D-Glucosamine1-phosphate <-> D-Glucosamine phosphate in the cytosol. D-Glucosamine 1-phosphate 1,6-phosphomutase (EC 5.4.2.10), encoded by bin53.fa_assembly.RAST.CDS.661 and bin53.fa_assembly.RAST.CDS.661_mRNA. Rhea 23427; KEGG R02060; MetaNetX MNXR102526.
- NADP + UDP-MurNAc <-> NADPH + H+ + UDP-N-acetylglucosamine enolpyruvate in the cytosol. UDP-N-acetylmuramate:NADP+ oxidoreductase (EC 1.3.1.98, 1.1.1.158), encoded by (bin53.fa_assembly.RAST.CDS.1801_mRNA and bin53.fa_assembly.RAST.CDS.1801) or bin53.fa_assembly.RAST.CDS.1801. Rhea 12251, 12250; KEGG R03192; MetaNetX MNXR141027, MNXR105041.
- Acetyl-CoA + D-Glucosamine1-phosphate -> CoA + H+ + N-Acetyl-D-glucosamine1-phosphate in the cytosol. Acetyl-CoA:D-glucosamine-1-phosphate N-acetyltransferase (EC 2.3.1.157), encoded by bin53.fa_assembly.RAST.CDS.798. Rhea 13728; KEGG R05332; MetaNetX MNXR138455, MNXR109490.
- UTP + N-Acetyl-D-glucosamine1-phosphate -> PPi + UDP-N-acetylglucosamine in the cytosol. UTP:N-acetyl-alpha-D-glucosamine-1-phosphate uridylyltransferase (EC 2.7.7.23), encoded by bin53.fa_assembly.RAST.CDS.798. Rhea 13510, 13512; KEGG R00416; MetaNetX MNXR106519, MNXR138899.
- UDP-N-acetylglucosamine + Phosphoenolpyruvate -> Phosphate + UDP-N-acetylglucosamine enolpyruvate in the cytosol. Phosphoenolpyruvate:UDP-N-acetyl-D-glucosamine 1-carboxyvinyl-transferase (EC 2.5.1.7), encoded by bin53.fa_assembly.RAST.CDS.2243 and bin53.fa_assembly.RAST.CDS.2243_mRNA and bin53.fa_assembly.RAST.CDS.1352 and bin53.fa_assembly.RAST.CDS.1352_mRNA. Rhea 18684, 18682; KEGG R00660; MetaNetX MNXR105032.
- UDP-N-acetylglucosamine -> UDP-N-acetyl-D-galactosamine in the cytosol. UDP-N-acetyl-D-glucosamine 4-epimerase (EC 5.1.3.7, 5.1.3.2), no gene assigned. KEGG R00418; MetaNetX MNXR105027.
- UDP-N-acetylglucosamine -> UDP-N-acetyl-D-mannosamine in the cytosol. UDP-N-acetyl-D-glucosamine 2-epimerase (EC 5.1.3.14), no gene assigned. Rhea 17216; KEGG R00420; MetaNetX MNXR105024, MNXR141025.

Genes: bin53.fa_assembly.RAST.CDS.845_mRNA, bin53.fa_assembly.RAST.CDS.721_mRNA, bin53.fa_assembly.RAST.CDS.721, bin53.fa_assembly.RAST.CDS.845, bin53.fa_assembly.RAST.CDS.2789, bin53.fa_assembly.RAST.CDS.2789_mRNA, bin53.fa_assembly.RAST.CDS.148_mRNA, bin53.fa_assembly.RAST.CDS.2277, bin53.fa_assembly.RAST.CDS.148, bin53.fa_assembly.RAST.CDS.2277_mRNA, bin53.fa_assembly.RAST.CDS.1801_mRNA, bin53.fa_assembly.RAST.CDS.1801, bin53.fa_assembly.RAST.CDS.2243, bin53.fa_assembly.RAST.CDS.2243_mRNA, bin53.fa_assembly.RAST.CDS.1352, bin53.fa_assembly.RAST.CDS.1352_mRNA, bin53.fa_assembly.RAST.CDS.798, bin53.fa_assembly.RAST.CDS.661, bin53.fa_assembly.RAST.CDS.661_mRNA